Steroid metabolism in Salmonella enterica subsp enterica serovar Agona str 52 F 08
Subsystem of AGORA2 Salmonella enterica subsp enterica serovar Agona str 52 F 08, a genome-scale metabolic model of Salmonella enterica subsp enterica serovar Agona str 52 F 08, version 2.01. It holds 4 reactions and 6 genes.

1. 3alpha,7alpha,24-trihydroxy-5beta-cholestanoyl-CoA oxidoreductase (NAD)
   25(S)-trihydroxycoprostanoyl-CoA + Nicotinamide adenine dinucleotide <=> 3a,7a-Dihydroxy-5b-24-oxocholestanoyl-CoA + proton + Nicotinamide adenine dinucleotide - reduced  (cytosol)
   Genes: SA52_RS07495 or SA52_RS23860

2. cholesterol ester acylhydrolase
   Water + cholesterol ester <=> R total 2 position + cholesterol + proton  (cytosol)
   Genes: WP_000210991.1

3. 11-Deoxycorticosterone ketol-isomerase
   11-deoxycorticosterone <=> 20-Hydroxy-3-oxopregn-4-en-21-al  (cytosol)
   Genes: SA52_RS10480 or WP_000724126.1

4. Steryl-Sulfatase, EC 3.1.6.2
   3beta-hydroxyandrost-5-en-17-one 3-sulfate(1-) + Water => 3beta-hydroxyandrost-5-en-17-one + proton + sulfate  (cytosol)
   Genes: SA52_RS11695

Genes: SA52_RS07495, SA52_RS23860, WP_000210991.1, SA52_RS10480, WP_000724126.1, SA52_RS11695